Biotin metabolism in Salmonella enterica subsp enterica serovar Newport str CVM 19567
Subsystem of AGORA2 Salmonella enterica subsp enterica serovar Newport str CVM 19567, a genome-scale metabolic model of Salmonella enterica subsp enterica serovar Newport str CVM 19567, version 2.01. It holds 19 reactions and 13 genes.

1. 8-amino-7-oxononanoate synthase, EC 2.3.1.47
   L-alanine + H+ + Pimeloyl-CoA <-> 8-Amino-7-oxononanoate + CO2 + CoA  (cytosol)
   MetaNetX MNXR733

2. adenosylmethionine-8-amino-7-oxononanoate transaminase, EC 2.6.1.62
   8-Amino-7-oxononanoate + S-Adenosyl-L-methionine <-> S-Adenosyl-4-methylthio-2-oxobutanoate + 7,8-Diaminononanoate  (cytosol)
   Genes: 796735.3.3116.peg
   MetaNetX MNXR700

3. dethiobiotin synthase, EC 6.3.3.3
   ATP + CO2 + 7,8-Diaminononanoate -> ADP + Dethiobiotin + 3 H+ + phosphate  (cytosol)
   Genes: 796735.3.3112.peg or 796735.3.3265.peg
   MetaNetX MNXR1455

4. Biotin synthase, EC 2.8.1.6
   S-Adenosyl-L-methionine + Dethiobiotin + Sulfur -> Biotin + 5-Deoxyadenosine + H+ + L-methionine  (cytosol)
   Genes: 796735.3.3115.peg
   MetaNetX MNXR81823

5. Biotin-amide amidohydrolase
   Biotin amide + H2O <-> Biotin + Ammonium  (cytosol)
   Genes: WP_000800208.1 or SEEN567_RS43860

6. Biotin sulfoxide reductase, EC 1.-.-.-
   d-biotin d-sulfoxide + H+ + NADH -> Biotin + H2O + NAD+  (cytosol)
   Genes: WP_000148471.1 or SEEN567_RS36655
   MetaNetX MNXR26767

7. Biotin sulfoxide reductase, EC 1.-.-.-
   d-biotin d-sulfoxide + H+ + NADPH -> Biotin + H2O + NADP+  (cytosol)
   Genes: WP_000148471.1 or SEEN567_RS36655
   MetaNetX MNXR26768

8. biotin-carboxyl-carrier-protein:carbon-dioxide ligase (ADP-forming)
   Holocarboxylase (biotin covalent bound to Lys residue of apoC) + ATP + Bicarbonate -> ADP + Carboxybiotin-carboxyl-carrier protein + H+ + phosphate  (cytosol)
   Genes: (SEEN567_RS31845 and SEEN567_RS31850 and unknown gene and SEEN567_RS23495) or WP_000815601.1

9. Biotinidase (Biotin), EC 3.5.1.12
   Biocytin + H2O -> Biotin + L-lysine  (cytosol)
   Genes: SEEN567_RS43860 or WP_000800208.1
   MetaNetX MNXR96331

10. Malonyl-CoA methyltransferase BioC, EC 2.1.1.197
   S-Adenosyl-L-methionine + Malonyl-CoA -> S-Adenosyl-L-homocysteine + Malonyl-CoA methyl ester  (cytosol)

11. Malonyl-CoA condensation catalyzed by FabH
   H+ + Malonyl-[acyl-carrier protein] + Malonyl-CoA methyl ester -> 3-ketoglutaryl-ACP methyl ester + CO2 + CoA  (cytosol)

12. 3-ketoacyl-ACP-reductase (FabG)
   3-ketoglutaryl-ACP methyl ester + H+ + NADPH -> 3-hydroxyglutaryl-ACP methyl ester + NADP+  (cytosol)

13. 3-hydroxyacyl-ACP-dehydratase (FabZ)
   3-hydroxyglutaryl-ACP methyl ester -> Enoylglutaryl-ACP methyl ester + H2O  (cytosol)

14. Enoyl-ACP-reductase (FabI)
   Enoylglutaryl-ACP methyl ester + H+ + NADPH -> Glutaryl-ACP methyl ester + NADP+  (cytosol)

15. Glutaryl-ACP condensation catalyzed by FabB or FabF
   Glutaryl-ACP methyl ester + H+ + Malonyl-[acyl-carrier protein] -> 3-ketopimeloyl-ACP methyl ester + acyl carrier protein + CO2  (cytosol)

16. 3-ketoacyl-ACP-reductase (FabG)
   3-ketopimeloyl-ACP methyl ester + H+ + NADPH -> 3-hydroxypimeloyl-ACP methyl ester + NADP+  (cytosol)

17. 3-hydroxyacyl-ACP-dehydratase (FabZ)
   3-hydroxypimeloyl-ACP methyl ester -> Enoylpimeloyl-ACP methyl ester + H2O  (cytosol)

18. Enoyl-ACP-reductase (FabI)
   Enoylpimeloyl-ACP methyl ester + H+ + NADPH -> NADP+ + Pimeloyl-ACP methyl ester  (cytosol)

19. Cleavage of ester from pimeloyl-ACP methyl ester (BioH), EC 3.1.1.85
   H2O + Pimeloyl-ACP methyl ester -> H+ + methanol + Pimeloyl-ACP  (cytosol)
   Genes: 796735.3.2960_4.peg